Nitrogen metabolism in Lactococcus lactis subsp. cremoris A76
Subsystem of Path2Models BMID000000142711, a genome-scale metabolic model of Lactococcus lactis subsp. cremoris A76. It holds 7 reactions and 7 genes.
The model assigns no subsystems; reactions are grouped by the KEGG pathway of their KEGG reaction, so a group may be only a fragment of its pathway. Arrows are two-way because the pipeline did not curate directions.

1. L-Glutamate:ammonia ligase (ADP-forming) (MNXR32767_i), EC 6.3.1.2
   H(+) + L-glutamine zwitterion + ADP + phosphate ⇌ NH4(+) + ATP + L-glutamate  (intracellular)
   Genes: llh_12860

2. L-Glutamate:NADP+ oxidoreductase (transaminating) (MNXR31609_i), EC 1.4.1.13
   H(+) + 2-oxoglutarate + L-glutamine zwitterion + NADPH ⇌ NADP(+) + 2 L-glutamate  (intracellular)
   Genes: llh_7115 or llh_7120 or llh_12970 or llh_2065

3. L-glutamate:NAD+ oxidoreductase (transaminating) (MNXR31608_i), EC 1.4.1.14
   H(+) + NADH(2-) + 2-oxoglutarate + L-glutamine zwitterion ⇌ NAD(+) + 2 L-glutamate  (intracellular)
   Genes: llh_7115 or llh_7120 or llh_12970 or llh_2065

4. L-glutamate:NAD+ oxidoreductase (deaminating) (MNXR32818_i), EC 1.4.1.2, 1.4.1.3, 1.4.1.4
   H2O + NAD(+) + L-glutamate ⇌ H(+) + NADH(2-) + NH4(+) + 2-oxoglutarate  (intracellular)
   Genes: llh_7115 or llh_7120

5. L-Glutamate:NADP+ oxidoreductase (deaminating) (MNXR33333_i), EC 1.4.1.13, 1.4.1.2, 1.4.1.3, 1.4.1.4
   H2O + NADP(+) + L-glutamate ⇌ H(+) + NH4(+) + 2-oxoglutarate + NADPH  (intracellular)
   Genes: llh_7115 or llh_7120

6. Carbon-dioxide:ammonia ligase (ADP-forming,carbamate-phosphorylating) (MNXR6370_i), EC 6.3.4.16
   3 H(+) + carbamoyl phosphate(2-) + 2 ADP + phosphate ⇌ CO(2) + NH4(+) + H2O + 2 ATP  (intracellular)
   Genes: llh_11735 or llh_11740

7. ATP:carbamate phosphotransferase (MNXR5992_i), EC 2.7.2.2, 6.3.4.16
   ATP + carbamate ⇌ carbamoyl phosphate(2-) + ADP  (intracellular)
   Genes: llh_11735 or llh_11740

Genes: llh_7115, llh_7120, llh_12970, llh_2065, llh_12860, llh_11735, llh_11740